Path2Models BMID000000142510: genome-scale metabolic model of Simiduia agarivorans (strain DSM 21679 / JCM 13881 / BCRC 17597 / SA1)
Generated automatically from KEGG and MetaCyc with the SuBliMinaL Toolbox for the Path2Models project (PMID 24180668). The file also holds 1019 placeholder transport steps without genes, one for each metabolite, which are not listed.

The model has 958 reactions, 1981 metabolites and 605 genes. Metabolites by compartment: intracellular 975, extracellular 973, biomass 33.
The model assigns no subsystems; reactions are grouped by the KEGG pathway of their KEGG reaction, so a group may be only a fragment of its pathway. Arrows are two-way because the pipeline did not curate directions.

Subsystems (reactions, genes):
- Purine metabolism: 70, 52
- Arginine and proline metabolism: 46, 36
- Pyrimidine metabolism: 41, 36
- Glycolysis / Gluconeogenesis: 37, 39
- Pyruvate metabolism: 32, 44
- Valine, leucine and isoleucine degradation: 32, 32
- Amino sugar and nucleotide sugar metabolism: 31, 37
- Fatty acid biosynthesis: 28, 16
- Alanine, aspartate and glutamate metabolism: 28, 24
- Phenylalanine, tyrosine and tryptophan biosynthesis: 28, 19
- Carbon fixation pathways in prokaryotes: 27, 44
- Citrate cycle (TCA cycle): 26, 29
- Fatty acid degradation: 26, 15
- One carbon pool by folate: 26, 14
- Glycine, serine and threonine metabolism: 25, 26
- Glyoxylate and dicarboxylate metabolism: 25, 31
- Folate biosynthesis: 25, 20
- Valine, leucine and isoleucine biosynthesis: 24, 18
- Glycerophospholipid metabolism: 24, 16
- Porphyrin and chlorophyll metabolism: 23, 21
- Methane metabolism: 21, 23
- Pentose phosphate pathway: 21, 24
- Ubiquinone and other terpenoid-quinone biosynthesis: 21, 12
- Aminoacyl-tRNA biosynthesis: 21, 23
- Cysteine and methionine metabolism: 20, 20
- Starch and sucrose metabolism: 19, 23
- Reactions with no subsystem: 19, 30
- Carbon fixation in photosynthetic organisms: 18, 17
- Propanoate metabolism: 18, 25
- Terpenoid backbone biosynthesis: 18, 16
- Pantothenate and CoA biosynthesis: 18, 20
- Lipopolysaccharide biosynthesis: 18, 16
- Butanoate metabolism: 16, 28
- Tyrosine metabolism: 16, 7
- Nitrogen metabolism: 16, 18
- Glutathione metabolism: 15, 18
- Histidine metabolism: 15, 16
- Biotin metabolism: 15, 15
- Fructose and mannose metabolism: 14, 11
- Fatty acid elongation: 14, 13
- Lysine biosynthesis: 14, 13
- Peptidoglycan biosynthesis: 14, 10
- Phenylalanine metabolism: 14, 14
- Nicotinate and nicotinamide metabolism: 14, 13
- Galactose metabolism: 13, 12
- Tryptophan metabolism: 13, 17
- Pentose and glucuronate interconversions: 12, 14
- Sulfur metabolism: 12, 11
- Geraniol degradation: 11, 9
- Cyanoamino acid metabolism: 10, 6
- Thiamine metabolism: 10, 10
- Vitamin B6 metabolism: 10, 6
- Biosynthesis of unsaturated fatty acids: 9, 15
- beta-Alanine metabolism: 9, 12
- Selenocompound metabolism: 9, 9
- Riboflavin metabolism: 9, 6
- Lysine degradation: 7, 13
- Glycerolipid metabolism: 7, 5
- Streptomycin biosynthesis: 7, 9
- Inositol phosphate metabolism: 6, 4
- Chlorocyclohexane and chlorobenzene degradation: 6, 1
- C5-Branched dibasic acid metabolism: 5, 11
- D-Glutamine and D-glutamate metabolism: 5, 8
- Benzoate degradation: 4, 10
- Synthesis and degradation of ketone bodies: 4, 9
- Styrene degradation: 4, 3
- Caprolactam degradation: 4, 6
- Polyketide sugar unit biosynthesis: 4, 5
- Ether lipid metabolism: 4, 1
- Arachidonic acid metabolism: 4, 4
- Lipoic acid metabolism: 4, 2
- Phenylpropanoid biosynthesis: 4, 4
- Aminobenzoate degradation: 3, 7
- Taurine and hypotaurine metabolism: 3, 5
- Glucosinolate biosynthesis: 3, 4
- Isoquinoline alkaloid biosynthesis: 3, 2
- Ascorbate and aldarate metabolism: 2, 3
- Tropane, piperidine and pyridine alkaloid biosynthesis: 2, 1
- Fluorobenzoate degradation: 2, 1
- D-Alanine metabolism: 2, 2
- alpha-Linolenic acid metabolism: 2, 1
- Toluene degradation: 2, 1
- Chloroalkane and chloroalkene degradation: 2, 1
- Naphthalene degradation: 2, 1
- Limonene and pinene degradation: 2, 4
- Primary bile acid biosynthesis: 2, 1
- Glycosphingolipid biosynthesis - ganglio series: 2, 1
- Retinol metabolism: 2, 1
- Glycosaminoglycan degradation: 2, 1
- Novobiocin biosynthesis: 1, 1
- Benzoxazinoid biosynthesis: 1, 1
- Butirosin and neomycin biosynthesis: 1, 2
- Biosynthesis of vancomycin group antibiotics: 1, 1
- Tetracycline biosynthesis: 1, 4
- Aflatoxin biosynthesis: 1, 4
- Linoleic acid metabolism: 1, 1
- Zeatin biosynthesis: 1, 1
- Penicillin and cephalosporin biosynthesis: 1, 2
- Biosynthesis of ansamycins: 1, 1
- Phosphonate and phosphinate metabolism: 1, 1

Biomass reaction BIOMASS_REACTION: glycine + L-tyrosine zwitterion + L-aspartate(1-) + L-lysinium(1+) + L-threonine zwitterion + L-isoleucine zwitterion + L-leucine zwitterion + L-valine zwitterion + L-argininium(1+) + L-asparagine zwitterion + glutamate(1-) + L-glutamine zwitterion + L-proline + L-histidine zwitterion + L-alanine zwitterion + L-serine + L-cysteine zwitterion + L-methionine zwitterion + L-phenylalanine + L-tryptophan zwitterion + AMP + GMP(3-) + CMP + UMP(2-) + dAMP + dGMP(2-) + dCMP(2-) + dTMP + glycogen + ATP => ADP + phosphate + biomass